One subsystem of GCA_000165735.1 (dienerlab/2026_strain_course), a genome-scale metabolic model of an organism or community that the file does not name: 5 reactions and 1 gene.

reaction | equation | compartment | EC | gene rule | PMID
Benzaldehyde:NAD+ oxidoreductase | H2O + NAD + Benzaldehyde <=> 2 H+ + NADH + Benzoate | cytosol | 1.2.1.29 | - | -
Gentisate aldehyde:NAD+ oxidoreductase | H2O + NAD + Gentisate aldehyde <=> 2 H+ + NADH + Gentisate | cytosol | 1.2.1.29 | - | -
4-Hydroxyphenylacetaldehyde:NAD+ oxidoreductase | H2O + NAD + 4-Hydroxyphenylacetaldehyde <=> 2 H+ + NADH + 4-Hydroxyphenylacetate | cytosol | 1.2.1.29 | - | -
3,4-Dihydroxyphenylacetaldehyde:NAD+ oxidoreductase | H2O + NAD + Protocatechuatealdehyde <=> 2 H+ + NADH + Homoprotocatechuate | cytosol | 1.2.1.3 | GL538212_1_34 | -
p-cumic aldehyde:NAD+ oxidoreductase | H2O + NAD + Cuminaldehyde <=> 2 H+ + NADH + p-Cumate | cytosol | 1.2.1.29 | - | -

Subsystem: p-cymene degradation to p-cumate